Starch and sucrose metabolism - Chlamydia psittaci 01DC12
KEGG pathway cpsd00500
Organism: Chlamydia psittaci 01DC12 (Prokaryotes > Bacteria > Chlamydiota > Chlamydia)
Derived from the reference map by orthology, which does not show that the pathway is active here.
Class: Metabolism > Carbohydrate metabolism

Glycogen biosynthesis, glucose-1P => glycogen/starch (module M00854, complete in this genome)
Step 1: D-Glucose 1-phosphate => UDP-glucose. Reaction R00289. No gene is listed for this step.
Step 2: UDP-glucose => Amylose. Reaction R00292. No gene is listed for this step.
Step 3: From the substrate of step 1: D-Glucose 1-phosphate => ADP-glucose. ATP + D-Glucose 1-phosphate <=> Diphosphate + ADP-glucose (R00948, EC 2.7.7.27). Catalysed by glucose-1-phosphate adenylyltransferase: glgC (BN356_1401).
Step 4: ADP-glucose => Amylose. ADP-glucose + Amylose <=> ADP + Amylose (R02421, EC 2.4.1.21). Catalysed by starch synthase: BN356_8091.
Step 5: Amylose <=> Starch (R02110, EC 2.4.1.18). Catalysed by 1,4-alpha-glucan branching enzyme: glgB (BN356_2731).

Further reactions
- Starch => Maltodextrin. Starch + n H2O <=> (n+1) Maltodextrin (R11261, EC 3.2.1.68). Catalysed by isoamylase: BN356_4041.
- Starch => D-Glucose 1-phosphate. Starch + Orthophosphate <=> Amylose + D-Glucose 1-phosphate (R02111, EC 2.4.1.1). Catalysed by glycogen phosphorylase: glgP (BN356_4711); 4-alpha-glucanotransferase: malQ (BN356_4521).
- D-Glucose 6-phosphate <=> D-Fructose 6-phosphate (R00771, EC 5.3.1.9). Catalysed by glucose-6-phosphate isomerase: pgi (BN356_7241).
- Maltose => D-Glucose + Amylose. Amylose + n D-Glucose <=> n Maltose (R05196, EC 2.4.1.25). Catalysed by 4-alpha-glucanotransferase: malQ.

Compounds on the reference map, across all species
UDP-glucose; D-Glucose; Sucrose; D-Glucose 6-phosphate; D-Fructose; D-Glucose 1-phosphate; UDP-glucuronate; D-Xylose; Cellobiose; UDP-D-xylose; D-Glucuronate; Maltose; beta-D-Glucose; Isomaltose; alpha-D-Glucose; D-Galacturonate; Starch; GDP-glucose; Pectate; ADP-glucose; CDP-glucose; UDP-D-galacturonate; beta-D-Glucose 1-phosphate; alpha-D-Glucose 6-phosphate; alpha,alpha'-Trehalose 6-phosphate; Pectin; Amylose; Dextrin; Cellulose; 1,3-beta-D-Glucan; Cyclomaltodextrin; alpha,alpha-Trehalose; beta-D-Glucose 6-phosphate; alpha-D-Glucose 1,6-bisphosphate; D-Glucoside; Maltodextrin; Cellotetraose; beta-D-Fructose; 1,4-beta-D-Xylan; Sucrose 6'-phosphate; Maltose 6'-phosphate; beta-D-Glucuronoside; beta-D-Fructose 6-phosphate; 3-Ketosucrose; Levan; Celloheptaose; Cellohexaose; Cellopentaose; Cellotriose; Sucrose 6-phosphate; alpha-Maltose 1-phosphate

Modules complete in this genome
- Glycogen biosynthesis, glucose-1P => glycogen/starch (M00854)
